One subsystem of Empty model structure (CompBtBs/COBRAxy), a genome-scale metabolic model of an organism or community that the file does not name: 7 reactions and 8 genes.

1. CPS1, EC 6.3.4.16, 6.3.5.5
   2 ATPm + HCO3m + NH3m -> 2 ADPm + carbamoylphosphatem + 2 Hm + Pim  (mitochondrium)
   Genes: CPS1

2. FH2, EC 4.2.1.2
   fumaratec + H2Oc <-> malatec  (cytosol)
   Genes: FH

3. MDH1, EC 1.1.1.299, 1.1.1.37
   malatec + NADc <-> Hc + NADHc + OAAc  (cytosol)
   Genes: MDH1 or MDH1B

4. GLAST
   aspartatem [mitochondrium] + glutamatec [cytosol] + Hc [cytosol] -> aspartatec [cytosol] + glutamatem [mitochondrium] + Hm [mitochondrium]
   Genes: SLC25A13 or SLC25A12

5. cGOT, EC 2.6.1.1
   AKGc + aspartatec <-> glutamatec + OAAc  (cytosol)
   Genes: GOT1

6. FH3, EC 4.3.1.1
   aspartatec -> fumaratec + NH3c  (cytosol)
   Genes: FH

7. mGOT, EC 2.6.1.1
   glutamatem + OAAm <-> AKGm + aspartatem  (mitochondrium)
   Genes: GOT2

Subsystem: ['Malate and aspartate shuttle']